AGORA2 Streptococcus mutans SM1: Propanoate metabolism
Organism: Streptococcus mutans SM1
8 reactions and 14 genes.

reaction | equation | compartment | EC | gene rule | PMID
2HBO: 2-Hydroxybutyrate:NAD+ Oxidoreductase | 2-Hydroxybutyrate + NAD+ <-> 2-Oxobutanoate + H+ + NADH | cytosol | 1.1.1.27 | I6L88_RS03870 or SMU98_RS06995 | -
OBTFL: 2-Oxobutanoate formate lyase | 2-Oxobutanoate + CoA -> Formate + Propanoyl-CoA | cytosol | 2.3.1.54 | SMU98_RS07580 or SMU98_RS03835 | -
PTA2: Phosphate acetyltransferase | phosphate + Propanoyl-CoA -> CoA + Propanoyl phosphate | cytosol | 2.3.1.8 | WP_002306863.1 or SMU98_RS06630 | -
PPAKr: Propionate kinase | ADP + Propanoyl phosphate <-> ATP + Propionate | cytosol | 2.7.2.1 | I6L88_RS00060 or SMU98_RS02185 or SMU98_RS05905 | -
PYRCT: S 2 Methyl 3 oxopropanoyl CoA pyruvate carboxyltransferase | (S)-methylmalonyl-CoA(5-) + Pyruvate <-> Oxaloacetate + Propanoyl-CoA | cytosol | - | WP_002270276.1 or SMU98_RS02880 | -
MALCOAPYRCT: Malonyl CoA pyruvate carboxytransferase | Malonyl-CoA + Pyruvate <-> Acetyl-CoA + Oxaloacetate | cytosol | - | SMU98_RS02880 or WP_002270276.1 | -
BFAPT: ATP:branched-chain-fatty-acid 1-phosphotransferase | ATP + H+ + Isobutyrate, 2-Methylpropanoate <-> 2-Methylpropanoyl phosphate + ADP | cytosol | - | WP_002307247.1 | -
MMSAD5: 3-Oxopropanoate:NADP+ oxidoreductase (decarboxylating, CoA-acetylating) | CoA + 3-oxopropanoate + NADP+ <-> H+ + Malonyl-CoA + NADPH | cytosol | - | WP_002264294.1 or SMU98_RS05610 | -